One subsystem of 912594.4 (emmamglass/ProbioticsAndWomensHealth), a genome-scale metabolic model of Mycolicibacterium iranicum: 20 reactions and 73 genes.
The model file names no subsystems; reactions are grouped by the subsystem or pathway that their identifiers have in BiGG, VMH, KEGG or MetaCyc, so a group may be only a fragment of its pathway.
The model names genes by KEGG entries, such as mdu:MDUV_51180. These are probably homologs, not this organism's own genes.

- 3-Oxododecanoyl-CoA + NADH + H+ ⇌ (S)-3-Hydroxydodecanoyl-CoA + NAD in the cytosol. 3-Hydroxyacyl-Coa Dehydrogenase (C12:0) (EC 1.1.1.211, 1.1.1.35), encoded by mdu:MDUV_51180 or cbw:RR42_s3042.
- (S)-3-Hydroxydodecanoyl-CoA ⇌ (2E)-Dodecenoyl-CoA + H2O in the cytosol. Enoyl-Coa Hydratase (C12:0) (EC 4.2.1.17, 4.2.1.74), encoded by mdu:MDUV_51180 or mcht:MCHIJ_42380 or mdu:MDUV_10340 or mauu:NCTC10437_03833 or amyb:BKN51_05285 or msp:Mspyr1_46770 or mkn:MKAN_10100 or mauu:NCTC10437_01327 or mye:AB431_25730 or mauu:NCTC10437_00634 or mva:Mvan_1226 or mauu:NCTC10437_01053 or mva:Mvan_4851 or mvq:MYVA_4022 or msp:Mspyr1_14610 or sdf:ACG33_12435 or mgi:Mflv_1568 or mva:Mvan_4253 or mye:AB431_14425 or mdu:MDUV_10150 or mdu:MDUV_28980 or fri:FraEuI1c_5280 or mcb:Mycch_1731 or mva:Mvan_5216 or mcb:Mycch_3990 or stri:C7M71_000520 or mgi:Mflv_4354 or mrh:MycrhN_0130 or mva:Mvan_1272 or dex:HWD60_13890 or mvq:MYVA_1709 or mva:Mvan_5613 or mauu:NCTC10437_04408 or mvq:MYVA_4811 or mauu:NCTC10437_01941 or mauu:NCTC10437_02189 or dih:G7047_23800 or mcb:Mycch_2459.
- 3-Oxotetradecanoyl-CoA + NADH + H+ ⇌ (S)-3-Hydroxytetradecanoyl-CoA + NAD in the cytosol. 3-Hydroxyacyl-Coa Dehydrogenase (C14:0) (EC 1.1.1.211, 1.1.1.35), encoded by mdu:MDUV_51180 or cbw:RR42_s3042.
- (S)-3-Hydroxytetradecanoyl-CoA ⇌ (2E)-Tetradecenoyl-CoA + H2O in the cytosol. Enoyl-Coa Hydratase (C14:0) (EC 4.2.1.17, 4.2.1.74), encoded by mdu:MDUV_51180 or mcht:MCHIJ_42380 or mdu:MDUV_10340 or mauu:NCTC10437_03833 or amyb:BKN51_05285 or msp:Mspyr1_46770 or mkn:MKAN_10100 or mauu:NCTC10437_01327 or mye:AB431_25730 or mauu:NCTC10437_00634 or mva:Mvan_1226 or mauu:NCTC10437_01053 or mva:Mvan_4851 or mvq:MYVA_4022 or msp:Mspyr1_14610 or sdf:ACG33_12435 or mgi:Mflv_1568 or mva:Mvan_4253 or mye:AB431_14425 or mdu:MDUV_10150 or mdu:MDUV_28980 or fri:FraEuI1c_5280 or mcb:Mycch_1731 or mva:Mvan_5216 or mcb:Mycch_3990 or stri:C7M71_000520 or mgi:Mflv_4354 or mrh:MycrhN_0130 or mva:Mvan_1272 or dex:HWD60_13890 or mvq:MYVA_1709 or mva:Mvan_5613 or mauu:NCTC10437_04408 or mvq:MYVA_4811 or mauu:NCTC10437_01941 or mauu:NCTC10437_02189 or dih:G7047_23800 or mcb:Mycch_2459.
- 3-Oxopalmitoyl-CoA + NADH + H+ ⇌ (S)-3-Hydroxyhexadecanoyl-CoA + NAD in the cytosol. 3-Hydroxyacyl-Coa Dehydrogenase (C16:0) (EC 1.1.1.211, 1.1.1.35), encoded by mdu:MDUV_51180 or cbw:RR42_s3042.
- (S)-3-Hydroxyhexadecanoyl-CoA ⇌ (2E)-Hexadecenoyl-CoA + H2O in the cytosol. Enoyl-Coa Hydratase (C16:0) (EC 4.2.1.17, 4.2.1.74), encoded by mdu:MDUV_51180 or mcht:MCHIJ_42380 or mdu:MDUV_10340 or mauu:NCTC10437_03833 or amyb:BKN51_05285 or msp:Mspyr1_46770 or mkn:MKAN_10100 or mauu:NCTC10437_01327 or mye:AB431_25730 or mauu:NCTC10437_00634 or mva:Mvan_1226 or mauu:NCTC10437_01053 or mva:Mvan_4851 or mvq:MYVA_4022 or msp:Mspyr1_14610 or sdf:ACG33_12435 or mgi:Mflv_1568 or mva:Mvan_4253 or mye:AB431_14425 or mdu:MDUV_10150 or mdu:MDUV_28980 or fri:FraEuI1c_5280 or mcb:Mycch_1731 or mva:Mvan_5216 or mcb:Mycch_3990 or stri:C7M71_000520 or mgi:Mflv_4354 or mrh:MycrhN_0130 or mva:Mvan_1272 or dex:HWD60_13890 or mvq:MYVA_1709 or mva:Mvan_5613 or mauu:NCTC10437_04408 or mvq:MYVA_4811 or mauu:NCTC10437_01941 or mauu:NCTC10437_02189 or dih:G7047_23800 or mcb:Mycch_2459.
- CoA + 3-Oxododecanoyl-CoA ⇌ Acetyl-CoA + Decanoyl-CoA in the cytosol. 3-ketoacyl-CoA thiolase (EC 2.3.1.16), encoded by mcb:Mycch_4001 or mvq:MYVA_1887 or mvq:MYVA_2524 or scz:ABE83_26465 or mauu:NCTC10437_03950 or mgi:Mflv_2025.
- Acetyl-CoA + Butyryl-CoA ⇌ CoA + 3-Oxohexanoyl-CoA in the cytosol. Acetyl-Coa C-Acyltransferase, Putative / 3-Ketoacyl-Coa Thiolase, Putative (EC 2.3.1.16, 2.3.1.9), encoded by axn:AX27061_0112 or mmal:CKJ54_12890 or mauu:NCTC10437_04582 or mcb:Mycch_4001 or mvq:MYVA_1887 or mauu:NCTC10437_00264 or mgi:Mflv_2505 or mvq:MYVA_2524 or scz:ABE83_26465 or abs:AZOBR_p270122 or mcb:Mycch_3750 or asd:AS9A_0436 or mauu:NCTC10437_03950 or mauu:NCTC10437_04986 or fre:Franean1_3389 or mit:OCO_22970 or reh:H16_A2148 or nno:NONO_c37230 or mfj:MFLOJ_40910 or abf:AMK58_22500 or mphl:MPHLCCUG_01917 or mvq:MYVA_1875 or mcb:Mycch_4433 or sjp:SJA_C1-02090 or mgi:Mflv_2025 or mva:Mvan_4939 or aab:A4R43_07105 or barc:AOA65_0022 or bhz:ACR54_02418 or adk:Alide2_1838 or mauu:NCTC10437_02965 or mva:Mvan_4677 or mdu:MDUV_49190.
- 3-Oxohexanoyl-CoA + NADH + H+ ⇌ NAD + (S)-Hydroxyhexanoyl-CoA in the cytosol. 3-Hydroxyacyl-Coa Dehydrogenase (C6:0) (EC 1.1.1.211, 1.1.1.35), encoded by mdu:MDUV_51180 or cbw:RR42_s3042.
- (S)-Hydroxyhexanoyl-CoA ⇌ (2E)-Hexenoyl-CoA + H2O in the cytosol. Enoyl-Coa Hydratase (C6:0) (EC 4.2.1.-, 4.2.1.17, 4.2.1.74), encoded by mdu:MDUV_51180 or mcht:MCHIJ_42380 or mdu:MDUV_10340 or mauu:NCTC10437_03833 or amyb:BKN51_05285 or msp:Mspyr1_46770 or mkn:MKAN_10100 or mauu:NCTC10437_01327 or mye:AB431_25730 or mauu:NCTC10437_00634 or mva:Mvan_1226 or mauu:NCTC10437_01053 or mva:Mvan_4851 or mvq:MYVA_4022 or msp:Mspyr1_14610 or sdf:ACG33_12435 or mgi:Mflv_1568 or mva:Mvan_4253 or mye:AB431_14425 or mdu:MDUV_10150 or mdu:MDUV_28980 or fri:FraEuI1c_5280 or mcb:Mycch_1731 or mva:Mvan_5216 or mcb:Mycch_3990 or stri:C7M71_000520 or mgi:Mflv_4354 or mrh:MycrhN_0130 or mva:Mvan_1272 or dex:HWD60_13890 or mvq:MYVA_1709 or mva:Mvan_5613 or mauu:NCTC10437_04408 or mvq:MYVA_4811 or mauu:NCTC10437_01941 or mauu:NCTC10437_02189 or dih:G7047_23800 or mcb:Mycch_2459.
- CoA + 3-Oxopalmitoyl-CoA ⇌ Acetyl-CoA + Myristoyl-CoA in the cytosol. 3-ketoacyl-CoA thiolase (EC 2.3.1.155, 2.3.1.16), encoded by mcb:Mycch_4001 or mvq:MYVA_1887 or mvq:MYVA_2524 or scz:ABE83_26465 or mauu:NCTC10437_03950 or mgi:Mflv_2025.
- Acetyl-CoA + Hexanoyl-CoA ⇌ CoA + 3-Oxooctanoyl-CoA in the cytosol. Acetyl-Coa C-Acyltransferase, Putative / 3-Ketoacyl-Coa Thiolase, Putative (EC 2.3.1.16), encoded by mcb:Mycch_4001 or mvq:MYVA_1887 or mvq:MYVA_2524 or scz:ABE83_26465 or mauu:NCTC10437_03950 or mgi:Mflv_2025.
- 3-Oxooctanoyl-CoA + NADH + H+ ⇌ (S)-Hydroxyoctanoyl-CoA + NAD in the cytosol. 3-Hydroxyacyl-Coa Dehydrogenase (C8:0) (EC 1.1.1.211, 1.1.1.35), encoded by mdu:MDUV_51180 or cbw:RR42_s3042.
- (S)-Hydroxyoctanoyl-CoA ⇌ (2E)-Octenoyl-CoA + H2O in the cytosol. Enoyl-Coa Hydratase (C8:0) (EC 4.2.1.17, 4.2.1.74), encoded by mdu:MDUV_51180 or mcht:MCHIJ_42380 or mdu:MDUV_10340 or mauu:NCTC10437_03833 or amyb:BKN51_05285 or msp:Mspyr1_46770 or mkn:MKAN_10100 or mauu:NCTC10437_01327 or mye:AB431_25730 or mauu:NCTC10437_00634 or mva:Mvan_1226 or mauu:NCTC10437_01053 or mva:Mvan_4851 or mvq:MYVA_4022 or msp:Mspyr1_14610 or sdf:ACG33_12435 or mgi:Mflv_1568 or mva:Mvan_4253 or mye:AB431_14425 or mdu:MDUV_10150 or mdu:MDUV_28980 or fri:FraEuI1c_5280 or mcb:Mycch_1731 or mva:Mvan_5216 or mcb:Mycch_3990 or stri:C7M71_000520 or mgi:Mflv_4354 or mrh:MycrhN_0130 or mva:Mvan_1272 or dex:HWD60_13890 or mvq:MYVA_1709 or mva:Mvan_5613 or mauu:NCTC10437_04408 or mvq:MYVA_4811 or mauu:NCTC10437_01941 or mauu:NCTC10437_02189 or dih:G7047_23800 or mcb:Mycch_2459.
- CoA + 3-Oxotetradecanoyl-CoA ⇌ Acetyl-CoA + Lauroyl-CoA in the cytosol. 3-ketoacyl-CoA thiolase (EC 2.3.1.16), encoded by mcb:Mycch_4001 or mvq:MYVA_1887 or mvq:MYVA_2524 or scz:ABE83_26465 or mauu:NCTC10437_03950 or mgi:Mflv_2025.
- 3-Oxodecanoyl-CoA + CoA ⇌ Acetyl-CoA + Octanoyl-CoA in the cytosol. 3-ketoacyl-CoA thiolase (EC 2.3.1.16), encoded by mcb:Mycch_4001 or mvq:MYVA_1887 or mvq:MYVA_2524 or scz:ABE83_26465 or mauu:NCTC10437_03950 or mgi:Mflv_2025.
- H2O + Palmitoyl-CoA → CoA + H+ + Palmitate in the cytosol. Palmitoyl-Coa Deacylase (EC 3.1.2.2, 3.1.2.22), encoded by oac:Oscil6304_2325.
- NADH + H+ + 3-Oxodecanoyl-CoA ⇌ NAD + (S)-Hydroxydecanoyl-CoA in the cytosol. 3-Hydroxyacyl-Coa Dehydrogenase (C10:0) (EC 1.1.1.211, 1.1.1.35), encoded by cbw:RR42_s3042.
- (S)-Hydroxydecanoyl-CoA ⇌ (2E)-Decenoyl-CoA + H2O in the cytosol. Enoyl-Coa Hydratase (C10:0) (EC 4.2.1.17, 4.2.1.74), encoded by mdu:MDUV_51180 or mcht:MCHIJ_42380 or mdu:MDUV_10340 or mauu:NCTC10437_03833 or amyb:BKN51_05285 or msp:Mspyr1_46770 or mkn:MKAN_10100 or mauu:NCTC10437_01327 or mye:AB431_25730 or mauu:NCTC10437_00634 or mva:Mvan_1226 or mauu:NCTC10437_01053 or mva:Mvan_4851 or mvq:MYVA_4022 or msp:Mspyr1_14610 or sdf:ACG33_12435 or mgi:Mflv_1568 or mva:Mvan_4253 or mye:AB431_14425 or mdu:MDUV_10150 or mdu:MDUV_28980 or fri:FraEuI1c_5280 or mcb:Mycch_1731 or mva:Mvan_5216 or mcb:Mycch_3990 or stri:C7M71_000520 or mgi:Mflv_4354 or mrh:MycrhN_0130 or mva:Mvan_1272 or dex:HWD60_13890 or mvq:MYVA_1709 or mva:Mvan_5613 or mauu:NCTC10437_04408 or mvq:MYVA_4811 or mauu:NCTC10437_01941 or mauu:NCTC10437_02189 or dih:G7047_23800 or mcb:Mycch_2459.
- (S)-3-Hydroxyacyl-CoA ⇌ H2O + trans-2-Enoyl-CoA in the cytosol. (3S)-3-Hydroxyacyl-CoA hydro-lyase (EC 4.2.1.-, 4.2.1.134, 4.2.1.17), encoded by dex:HWD60_13890.

Subsystem: Fatty acid elongation